AGORA 1.03 Coprobacillus sp. 29_1: Tyrosine metabolism
Organism: Coprobacillus sp. 29_1
4 reactions and 2 genes.

- L-Arogenate + NAD+ <-> CO2 + NADH + L-tyrosine in the cytosol. Arogenate dehydrogenase (NAD+), encoded by 469596.3.peg.2858.
- 2-Oxoglutarate + L-tyrosine <-> 3-(4-hydroxyphenyl)pyruvate + L-glutamate(1-) in the cytosol. Tyrosine Transaminase (EC 2.6.1.1, 2.6.1.5, 2.6.1.57), encoded by 469596.3.peg.3055.
- NAD+ + Prephenate -> 3-(4-hydroxyphenyl)pyruvate + CO2 + NADH in the cytosol. prephenate dehydrogenase (EC 1.3.1.12), encoded by 469596.3.peg.2858.
- NADP+ + Prephenate -> 3-(4-hydroxyphenyl)pyruvate + CO2 + NADPH in the cytosol. PrephenateNADP+ oxidoreductase(decarboxylating) (EC 1.3.1.13), encoded by 469596.3.peg.2858.